AGORA2 Blautia nov ERR1022339: Glyoxylate and dicarboxylate metabolism
Organism: Blautia nov ERR1022339
4 reactions and 8 genes.

1. Glyoxylate Oxidase
   glyoxylate + H2O + NAD+ -> 2 H+ + NADH + oxalate(2-)  (cytosol)
   Genes: ERR1022339.contigs.RAST.CDS.925

2. lacaldehyde reductase (S-propane-1,2-diol forming), EC 1.1.1.77
   H+ + (S)-lactaldehyde + NADH <-> (S)-propane-1,2-diol + NAD+  (cytosol)
   Genes: ERR1022339.contigs.RAST.CDS.601

3. Phosphoglycolate Phosphatase, EC 3.1.3.18
   2-phosphonatoglycolate(3-) + H2O -> glycolate + phosphate  (cytosol)
   Genes: ERR1022339.contigs.RAST.CDS.1834 or ERR1022339.contigs.RAST.CDS.1910

4. L(+)-tartrate dehydratase, EC 4.2.1.32
   L-tartrate -> H2O + Oxaloacetate  (cytosol)
   Genes: (ERR1022339.contigs.RAST.CDS.679 or ERR1022339.contigs.RAST.CDS.3602) or (ERR1022339.contigs.RAST.CDS.3603 or ERR1022339.contigs.RAST.CDS.680)

Genes: ERR1022339.contigs.RAST.CDS.925, ERR1022339.contigs.RAST.CDS.601, ERR1022339.contigs.RAST.CDS.1834, ERR1022339.contigs.RAST.CDS.1910, ERR1022339.contigs.RAST.CDS.679, ERR1022339.contigs.RAST.CDS.3602, ERR1022339.contigs.RAST.CDS.3603, ERR1022339.contigs.RAST.CDS.680